TETRAHYDROBIOPTERIN METABOLISM in an organism or community that the file does not name
Subsystem of L_helveticus_CNRZ32 (BioSystemsUM/lab_models), a genome-scale metabolic model of an organism or community that the file does not name. It holds 3 reactions and 2 genes.
The model file names no subsystems; reactions are grouped by the subsystem or pathway that their identifiers have in BiGG, VMH, KEGG or MetaCyc, so a group may be only a fragment of its pathway.

1. GTP 7,8-8,9-dihydrolase Folate biosynthesis EC:3.5.4.16
   GTP + H2O -> Formamidopyrimidine nucleoside triphosphate + H+  (cytoplasm)
   Genes: LHE_RS18340 or folE [LHE_RS17880]

2. GTP 7,8-8,9-dihydrolase Folate biosynthesis EC:3.5.4.16
   2,5-Diaminopyrimidine nucleoside triphosphate + 4 H+ -> 2,5-Diamino-6-(5-triphosphoryl-3,4-trihydroxy-2-oxopentyl)- amino-4-oxopyrimidine  (cytoplasm)
   Genes: LHE_RS18340 or folE [LHE_RS17880]

3. 2-Amino-4-hydroxy-6-(erythro-1,2,3-trihydroxypropyl) dihydropteridine triphosphate 7,8-8,9-dihydrolase Folate biosynthesis EC:3.5.4.16
   2,5-Diamino-6-(5-triphosphoryl-3,4-trihydroxy-2-oxopentyl)- amino-4-oxopyrimidine -> 2-Amino-4-hydroxy-6-(erythro-1,2,3-trihydroxypropyl)dihydropteridine triphosphate + H2O + 4 H+  (cytoplasm)
   Genes: LHE_RS18340 or folE [LHE_RS17880]